One subsystem of AGORA2 Escherichia coli DEC7D, a genome-scale metabolic model of Escherichia coli DEC7D, version 2.01: 8 reactions and 16 genes.

- 2-Dehydro-3-deoxy-L-pentonate → 2,5-Dioxopentanoate + H2O in the cytosol. 2-Dehydro-3-deoxy-L-arabinonate hydro-lyase (EC 4.2.1.43), encoded by BC04_RS13030 or WP_000048190.1 or BC04_RS00125 or WP_000169624.1.
- L-ascorbate-6-phosphate + H2O → 3-keto-L-gulonate-6-phosphate + H+ in the cytosol. L-ascorbate 6-phosphate lactonase (EC 3.1.1.-), encoded by BC04_RS01285 or BC04_RS01280.
- D-Galactarate → 5-Dehydro-4-deoxy-D-glucarate + H2O in the cytosol. galactarate dehydratase (EC 4.2.1.42), encoded by (BC04_RS07015 or WP_001273761.1) or (WP_001226604.1 or BC04_RS03410).
- 5-Dehydro-4-deoxy-D-glucarate → 2-Hydroxy-3-oxopropanoate + Pyruvate in the cytosol. 5-dehydro-4-deoxyglucarate aldolase (EC 4.1.2.20), encoded by BC04_RS07025.
- 2-Hydroxy-3-oxopropanoate + Pyruvate ⇌ 2-Dehydro-3-deoxy-D-glucarate in the cytosol. 2-dehydro-3-deoxyglucarate aldolase (EC 4.1.2.20), encoded by BC04_RS07025.
- D-glucarate(2-) → 5-Dehydro-4-deoxy-D-glucarate + H2O in the cytosol. glucarate dehydratase (EC 4.2.1.40), encoded by WP_000211763.1 or BC04_RS09490 or WP_000098248.1.
- D-glucarate(2-) → 2-Dehydro-3-deoxy-D-glucarate + H2O in the cytosol. D-glucarate hydro-lyase (EC 4.2.1.40), encoded by WP_000211763.1 or BC04_RS09490 or WP_000098248.1.
- L-gulono-1,4-lactone + H2O ⇌ L-gulonate + H+ in the cytosol. L-Gulono-1,4-lactone lactonohydrolase, encoded by WP_000635545.1 or WP_000152948.1.

Subsystem: Ascorbate and aldarate metabolism